output_orthofinder_from_HS (PaulineGHG/aucomana): ubiquinol-10 biosynthesis (prokaryotic)
Organism: an organism or community that the file does not name
3 reactions and 3 genes.

reaction | equation | compartment | EC | gene rule | PMID
RXN-9230: 4-hydroxybenzoate polyprenyl transferase | all-trans-decaprenyl diphosphate + 4-Hydroxybenzoate -> 4-hydroxy-3-decaprenylbenzoate + diphosphate | cytosol | - | EC042_4409 | -
RXN-9232: 2-polyprenylphenol 6-hydroxylase | 2-decaprenylphenol + dioxygen + NADPH + H+ -> 3-(all-trans-decaprenyl)benzene-1,2-diol + H2O + NADP+ | cytosol | - | EC042_4215 | -
RXN-9237: 3-demethylubiquinone-9 3-O-methyltransferase | S-adenosyl-L-methionine + 3-demethylubiquinol-10 -> H+ + ubiquinol-10 + S-adenosyl-L-homocysteine | cytosol | - | EC042_2472 | -